# Carbon fixation in photosynthetic organisms - Jeotgalibaca sp. MA1X17-3
KEGG pathway jem00710
Organism: Jeotgalibaca sp. MA1X17-3 (Prokaryotes > Bacteria > Bacilli > Jeotgalibaca)
The steps and any description are KEGG's general ones. This genome's genes are matched to them by orthology.
Class: Metabolism > Energy metabolism

Reductive pentose phosphate cycle (Calvin cycle) (module M00165, partly present):
1. CO2 + D-Ribulose 1,5-bisphosphate => 3-Phospho-D-glycerate. Reaction R00024. No gene is listed for this step.
2. 3-Phospho-D-glycerate => 3-Phospho-D-glyceroyl phosphate. Reaction R01512. No gene is listed for this step.
3. 3-Phospho-D-glyceroyl phosphate => D-Glyceraldehyde 3-phosphate. D-Glyceraldehyde 3-phosphate + Orthophosphate + NAD+ <=> 3-Phospho-D-glyceroyl phosphate + NADH + H+ (R01061, EC 1.2.1.12). Catalysed by glyceraldehyde 3-phosphate dehydrogenase (phosphorylating): gap (LZ578_05540), gap (LZ578_12145).
4. D-Glyceraldehyde 3-phosphate <=> Glycerone phosphate (R01015, EC 5.3.1.1). Catalysed by triosephosphate isomerase (TIM): tpiA (LZ578_05550).
5. D-Glyceraldehyde 3-phosphate + Glycerone phosphate => D-Fructose 1,6-bisphosphate. D-Fructose 1,6-bisphosphate <=> Glycerone phosphate + D-Glyceraldehyde 3-phosphate (R01068, EC 4.1.2.13). Catalysed by fructose-bisphosphate aldolase, class I: LZ578_02735.
6. D-Fructose 1,6-bisphosphate => D-Fructose 6-phosphate. D-Fructose 1,6-bisphosphate + H2O <=> D-Fructose 6-phosphate + Orthophosphate (R00762, EC 3.1.3.11). Catalysed by fructose-1,6-bisphosphatase III: LZ578_05600.
7. D-Fructose 6-phosphate + D-Glyceraldehyde 3-phosphate <=> D-Erythrose 4-phosphate + D-Xylulose 5-phosphate (R01067, EC 2.2.1.1). Catalysed by transketolase: tkt (LZ578_11760).
8. D-Erythrose 4-phosphate + Glycerone phosphate => Sedoheptulose 1,7-bisphosphate. Sedoheptulose 1,7-bisphosphate <=> Glycerone phosphate + D-Erythrose 4-phosphate (R01829, EC 4.1.2.13). Catalysed by fructose-bisphosphate aldolase, class I: LZ578_02735.
9. From the product of step 7: D-Erythrose 4-phosphate + D-Fructose 6-phosphate => Sedoheptulose 7-phosphate + D-Glyceraldehyde 3-phosphate. Reaction R08575. No gene is listed for this step.
10. From the product of step 8: Sedoheptulose 1,7-bisphosphate => Sedoheptulose 7-phosphate. Reaction R01845. No gene is listed for this step.
11. Sedoheptulose 7-phosphate + D-Glyceraldehyde 3-phosphate <=> D-Ribose 5-phosphate + D-Xylulose 5-phosphate (R01641, EC 2.2.1.1). Catalysed by transketolase: tkt.
12. D-Ribose 5-phosphate <=> D-Ribulose 5-phosphate (R01056, EC 5.3.1.6). Catalysed by ribose 5-phosphate isomerase A: rpiA (LZ578_04850).
13. From the product of step 11: D-Xylulose 5-phosphate => D-Ribulose 5-phosphate. D-Ribulose 5-phosphate <=> D-Xylulose 5-phosphate (R01529, EC 5.1.3.1). Catalysed by ribulose-phosphate 3-epimerase: rpe (LZ578_07940).
14. D-Ribulose 5-phosphate => D-Ribulose 1,5-bisphosphate. Reaction R01523. No gene is listed for this step.

Further reactions:
- Oxaloacetate => Phosphoenolpyruvate. ATP + Oxaloacetate <=> ADP + Phosphoenolpyruvate + CO2 (R00341, EC 4.1.1.49). Catalysed by phosphoenolpyruvate carboxykinase (ATP): LZ578_07165.
